AGORA2 Escherichia coli PA15: Bile acid metabolism
Organism: Escherichia coli PA15
3 reactions.

- Cholate + NAD+ ⇌ 3alpha,12alpha-Dihydroxy-7-oxo-5beta-cholanate + H+ + NADH in the cytosol. 7-alpha-hydroxysteroid dehydrogenase, no gene assigned.
- Cholate [periplasm] + NAD+ [cytosol] ⇌ 3alpha,12alpha-Dihydroxy-7-oxo-5beta-cholanate [periplasm] + H+ [cytosol] + NADH [cytosol]. 7-alpha hydroxysteroid dehydrogenase, NAD+ dependent, cholate specific, periplasmatic, no gene assigned.
- chenodeoxycholate [periplasm] + NAD+ [cytosol] ⇌ 7-Dehydrochenodeoxycholate [periplasm] + H+ [cytosol] + NADH [cytosol]. 7-alpha hydroxysteroid dehydrogenase, NAD+ dependent, chenodeoxycholate specific, periplasmatic, no gene assigned.